Heavy Metal Tolerance in an organism or community that the file does not name
Subsystem of 11172 (SBRG/Pseudomonas_putida_GEMs), a genome-scale metabolic model of an organism or community that the file does not name. It holds 13 reactions and 12 genes.
The model file names no subsystems; reactions are grouped by the subsystem or pathway that their identifiers have in BiGG, VMH, KEGG or MetaCyc, so a group may be only a fragment of its pathway.

1. arsenite transporter via proton antiport periplasm
   Arsenite [cytosol] + H+ [compartment p] -> Arsenite [compartment p] + H+ [cytosol]
   Genes: PP_1929 or PP_2717

2. cadmium Cd2 transport out via proton antiport cytosolexternal
   Cadmium [cytosol] + H+ [compartment p] -> Cadmium [extracellular space] + H+ [cytosol]
   Genes: PP_0043 and PP_0044 and PP_0045

3. cadmium Cd2 transport out via proton antiport periplasmexternal
   Cadmium [compartment p] + H+ [compartment p] -> Cadmium [extracellular space] + H+ [cytosol]
   Genes: PP_0043 and PP_0044 and PP_0045

4. Chromate reductase
   Chromate + 2 H+ + 2 Nicotinamide adenine dinucleotide - reduced + 2 O2 -> Chromite + 2 Hydrogen peroxide + 2 Nicotinamide adenine dinucleotide + Superoxide anion  (cytosol)
   Genes: PP_4138

5. chromite transport out via proton antiport cytoplasm to periplasm
   Chromite [cytosol] + H+ [compartment p] -> Chromite [compartment p] + H+ [cytosol]
   Genes: PP_2556

6. Chromate reductase
   Chromate + 2 H+ + 2 Nicotinamide adenine dinucleotide phosphate - reduced + 2 O2 -> Chromite + 2 Hydrogen peroxide + 2 Nicotinamide adenine dinucleotide phosphate + Superoxide anion  (cytosol)
   Genes: PP_4138

7. Copper Cu2 transport out via proton antiport periplasm
   Copper [cytosol] + H+ [compartment p] + Potassium [compartment p] -> Copper [compartment p] + H+ [cytosol] + Potassium [cytosol]
   Genes: PP_0026

8. Lead Pb2 ABC transporter efflux periplasm
   ATP [cytosol] + H2O [cytosol] + Pb2 [cytosol] -> ADP [cytosol] + H+ [cytosol] + Pb2 [compartment p] + Phosphate [cytosol]
   Genes: PP_5139

9. Lead Pb2 transport out via proton antiport periplasmexternal
   H+ [compartment p] + Pb2 [compartment p] -> H+ [cytosol] + Pb2 [extracellular space]
   Genes: PP_0043 and PP_0044 and PP_0045

10. Lead Pb2 transport out via proton antiport cytosolexternal
   H+ [compartment p] + Pb2 [cytosol] -> H+ [cytosol] + Pb2 [extracellular space]
   Genes: PP_0043 and PP_0044 and PP_0045

11. antimonite transporter via proton antiport periplasm
   H+ [compartment p] + Antimonite [cytosol] -> H+ [cytosol] + Antimonite [compartment p]
   Genes: PP_2717 or PP_1929

12. zinc Zn2 transport out via proton antiport cytosolexternal
   H+ [compartment p] + Zinc [cytosol] -> H+ [cytosol] + Zinc [extracellular space]
   Genes: (PP_0043 and PP_0044 and PP_0045) or (PP_2410 and PP_2409 and PP_2408)

13. zinc Zn2 transport out via proton antiport periplasmexternal
   H+ [compartment p] + Zinc [compartment p] -> H+ [cytosol] + Zinc [extracellular space]
   Genes: (PP_0043 and PP_0044 and PP_0045) or (PP_2410 and PP_2409 and PP_2408)